Terpenoid backbone biosynthesis in Streptococcus pneumoniae R6
Subsystem of Streptococcus pneumoniae R6 (ModelSEED/ProjectNotebooks), a genome-scale metabolic model of Streptococcus pneumoniae R6. It holds 10 reactions and 9 genes.
The model file names no subsystems; reactions are grouped by the subsystem or pathway that their identifiers have in BiGG, VMH, KEGG or MetaCyc, so a group may be only a fragment of its pathway.

1. CTP: 2-C-Methyl-D-erythritol 4-phosphate cytidylyltransferase (rxn03907), EC 2.7.7.60
   2-C-methyl-D-erythritol4-phosphate + CTP <=> 4--cytidine5-diphospho-2-C-methyl-D-erythritol + PPi  (cytosol)
   Genes: peg_1151 or peg_1148

2. (R)-Mevalonate:NADP+ oxidoreductase (CoA acylating) (rxn01501), EC 1.1.1.34
   2 H+ + HMG-CoA + 2 NADPH => Mevalonic acid + CoA + 2 NADP  (cytosol)
   Genes: peg_1568

3. ATP:(R)-mevalonate 5-phosphotransferase (rxn01607), EC 2.7.1.36
   ATP + Mevalonic acid <=> 5-phosphomevalonate + ADP  (cytosol)
   Genes: peg_338

4. ATP:(R)-5-phosphomevalonate phosphotransferase (rxn02322), EC 2.7.4.2
   ATP + 5-phosphomevalonate <=> 5-diphosphomevalonate + ADP  (cytosol)
   Genes: peg_340

5. ATP:(R)-5-diphosphomevalonate carboxy-lyase (dehydrating) (rxn00829), EC 4.1.1.33
   ATP + 5-diphosphomevalonate => Isopentenyldiphosphate + CO2 + Phosphate + ADP  (cytosol)
   Genes: peg_2262

6. trans,trans-Farnesyl-diphosphate:isopentenyl-diphosphate (rxn01486), EC 2.5.1.29
   Isopentenyldiphosphate + Farnesyldiphosphate => Geranylgeranyl diphosphate + PPi  (cytosol)
   Genes: peg_1086

7. Geranyl-diphosphate:isopentenyl-diphosphate geranyltrans-transferase (rxn01466), EC 2.5.1.10
   Isopentenyldiphosphate + Geranyldiphosphate => PPi + Farnesyldiphosphate  (cytosol)
   Genes: peg_1086

8. Dimethylallyl-diphosphate:isopentenyl-diphosphate (rxn01213), EC 2.5.1.1
   Isopentenyldiphosphate + DMAPP => Geranyldiphosphate + PPi  (cytosol)
   Genes: peg_1086

9. di-trans,poly-cis-Decaprenyl-diphosphate:isopentenyl-diphosphate (rxn04308), EC 2.5.1.31
   7 Isopentenyldiphosphate + trans,trans,cis-Geranylgeranyl diphosphate => Bactoprenyl diphosphate + 7 PPi  (cytosol)
   Genes: peg_2243

10. Isopentenyl-diphosphate delta3-delta2-isomerase (rxn00830), EC 5.3.3.2
   Isopentenyldiphosphate <=> DMAPP  (cytosol)
   Genes: peg_341

Genes: peg_338, peg_1086, peg_340, peg_2243, peg_341, peg_2262, peg_1151, peg_1148, peg_1568